One subsystem of AGORA2 Salmonella enterica subsp enterica serovar Agona str 33 A 05, a genome-scale metabolic model of Salmonella enterica subsp enterica serovar Agona str 33 A 05, version 2.01: 37 reactions and 63 genes.

- H2O + Salicin 6-phosphate -> 2-(Hydroxymethyl)phenol + D-Glucose 6-phosphate in the cytosol. 6-phospho-beta-glucosidase (EC 3.2.1.86), encoded by SA33_RS07740 or WP_001230139.1 or WP_001270478.1 or WP_000078778.1.
- D-Glucose 6-phosphate <-> beta-D-glucose 6-phosphate in the cytosol. alpha-D-Glucose 6-phosphate ketol-isomerase (EC 5.3.1.9), encoded by WP_000790027.1 or SA33_RS13145.
- beta-D-glucose 6-phosphate <-> D-Fructose 6-phosphate in the cytosol. beta-D-Glucose 6-phosphate ketol-isomerase (EC 5.3.1.9), encoded by SA33_RS13145 or WP_000790027.1.
- ATP + D-Fructose 6-phosphate -> ADP + D-Fructose 1,6-bisphosphate + H+ in the cytosol. Phosphofructokinase (EC 2.7.1.11), encoded by 1265616.3.2441_23.peg or 1265616.3.3302_22.peg.
- D-Fructose 1,6-bisphosphate <-> Dihydroxyacetone phosphate + Glyceraldehyde 3-phosphate in the cytosol. Fructose-Bisphosphate Aldolase (EC 4.1.2.13), encoded by 1265616.3.1606_5.peg or 1265616.3.245_5.peg or 1265616.3.2702_4.peg.
- Dihydroxyacetone phosphate <-> Glyceraldehyde 3-phosphate in the cytosol. Triose-Phosphate Isomerase (EC 5.3.1.1), encoded by 1265616.3.3282_45.peg.
- Glyceraldehyde 3-phosphate + NAD+ + phosphate <-> 3-Phospho-D-glyceroyl phosphate + H+ + NADH in the cytosol. Glyceraldehyde-3-Phosphate Dehydrogenase (EC 1.2.1.12, 1.2.1.59), no gene assigned.
- 3-Phospho-D-glyceroyl phosphate + H2O -> 3-Phospho-D-glycerate + H+ + phosphate in the cytosol. Acylphosphatase (EC 3.6.1.7), encoded by SA33_RS17615.
- 3-Phospho-D-glycerate + ATP <-> 3-Phospho-D-glyceroyl phosphate + ADP in the cytosol. Phosphoglycerate Kinase (EC 2.7.2.3), encoded by 1265616.3.246_30.peg.
- 3-Phospho-D-glyceroyl phosphate <-> 2,3-bisphosphonato-D-glycerate(5-) + H+ in the cytosol. Diphosphoglyceromutase (EC 5.4.2.4), encoded by WP_001103634.1 or SA33_RS19330 or SA33_RS19225.
- D-Glycerate 2-phosphate <-> 3-Phospho-D-glycerate in the cytosol. Phosphoglycerate Mutase (EC 5.4.2.1, 5.4.2.11, 5.4.2.12), encoded by 1265616.3.1034_33.peg or 1265616.3.1522_34.peg or 1265616.3.4172_33.peg.
- D-Fructose 1,6-bisphosphate + H2O -> D-Fructose 6-phosphate + phosphate in the cytosol. Fructose-Bisphosphatase (EC 3.1.3.11), encoded by 1265616.3.3278_10.peg or 1265616.3.4378_8.peg.
- D-Glucose 6-phosphate <-> D-Fructose 6-phosphate in the cytosol. Glucose-6-Phosphate Isomerase (EC 5.3.1.9), encoded by 1265616.3.1414_27.peg.
- D-Glucose 1-phosphate <-> D-Glucose 6-phosphate in the cytosol. Phosphoglucomutase (EC 5.4.2.2, 5.4.2.5, 5.4.2.8), no gene assigned.
- H2O + Salicin 6-phosphate -> 2-(Hydroxymethyl)phenol + beta-D-glucose 6-phosphate in the cytosol. Salicin 6 phosphate glucohydrolase (EC 3.2.1.86), encoded by (WP_000078778.1 or WP_001270478.1 or WP_001230139.1 or SA33_RS07740) or (WP_001270478.1 or WP_000078778.1 or SA33_RS07740 or WP_001230139.1).
- Arbutin 6-phosphate + H2O -> D-Glucose 6-phosphate + Hydroquinone in the cytosol. Arbutin 6-phosphate glucohydrolase (EC 3.2.1.86), encoded by WP_001270478.1 or WP_000078778.1 or SA33_RS07740 or WP_001230139.1.
- Arbutin 6-phosphate + H2O -> beta-D-glucose 6-phosphate + Hydroquinone in the cytosol. Arbutin 6-phosphate glucohydrolase (EC 3.2.1.86), encoded by (WP_000078778.1 or WP_001270478.1 or WP_001230139.1 or SA33_RS07740) or (SA33_RS07740 or WP_001230139.1 or WP_001270478.1 or WP_000078778.1).
- Ethanol + NAD+ <-> Acetaldehyde + H+ + NADH in the cytosol. alcohol dehydrogenase (ethanol) (EC 1.1.1.1, 1.1.1.71), encoded by (WP_000152567.1 or WP_000864936.1 or SA33_RS14390 or SA33_RS15310 or SA33_RS26055) or (WP_000152567.1 or WP_000864936.1 or SA33_RS26055 or SA33_RS14390 or SA33_RS15310).
- Acetaldehyde + H2O + NAD+ -> Acetate + 2 H+ + NADH in the cytosol. Aldehyde Dehydrogenase (Acetaldehyde, NAD) (EC 1.2.1.3, 1.2.1.5), encoded by WP_000183988.1 or WP_001097674.1 or WP_000153505.1 or WP_001075642.1 or WP_000985847.1 or SA33_RS08115.
- Acetate + ATP + CoA -> Acetyl-CoA + AMP + Diphosphate in the cytosol. Acetyl Coenzyme A Synthetase (EC 6.2.1.1), encoded by SA33_RS23545 or WP_000083877.1.
- S-Acetyldihydrolipoamide + CoA <-> Acetyl-CoA + dihydrolipoamide in the cytosol. pyruvate dehydrogenase (dihydrolipoamide) reversible (EC 2.3.1.12), encoded by SA33_RS08720.
- dihydrolipoamide + NAD+ -> H+ + lipoamide + NADH in the cytosol. pyruvate dehydrogenase (dihydrolipoamide dehydrogenase) (EC 1.8.1.4), encoded by SA33_RS16175 or WP_000972961.1.
- Acetaldehyde + Thiamine diphosphate <-> Hydroxy ethyl Thiamin diphosphate in the cytosol. Thiamin diphosphate carboxylase, encoded by SA33_RS19965 or SA33_RS19965.
- D-Glyceraldehyde + H2O + NAD+ -> D-glycerate + 2 H+ + NADH in the cytosol. aldehyde dehydrogenase D glyceraldehyde NAD, encoded by WP_000183988.1 or WP_001097674.1 or WP_000985847.1 or WP_001075642.1 or SA33_RS08115 or WP_000153505.1.
- 6-Phospho-beta-D-glucosyl-(1,4)-D-glucose + H2O -> D-Glucose 6-phosphate + D-glucose in the cytosol. 6-phospho-beta-glucosidase (EC 3.2.1.86), encoded by (WP_000078778.1 or WP_001270478.1 or WP_001230139.1 or SA33_RS07740) or (WP_001270478.1 or WP_000078778.1 or SA33_RS07740 or WP_001230139.1).
- beta D-glucose <-> D-glucose in the cytosol. aldose 1-epimerase (glucose), reversible (EC 5.1.3.3), encoded by (WP_000555579.1 or SA33_RS11425) or SA33_RS11440.
- ATP + D-glucose -> ADP + D-Glucose 6-phosphate + H+ in the cytosol. Hexokinase (D-Glucose:ATP) (EC 2.7.1.1, 2.7.1.2), encoded by SA33_RS19975 or WP_000170380.1.
- D-Glycerate 2-phosphate <-> H2O + Phosphoenolpyruvate in the cytosol. Enolase (EC 4.2.1.11), encoded by 1265616.3.3376_3.peg.
- ADP + H+ + Phosphoenolpyruvate -> ATP + Pyruvate in the cytosol. Pyruvate Kinase (EC 2.7.1.40), encoded by 1265616.3.1221_36.peg or 1265616.3.579_36.peg.
- L-lactate + NAD+ <-> H+ + NADH + Pyruvate in the cytosol. L-Lactate Dehydrogenase (EC 1.1.1.27), encoded by SA33_RS13550 or SA33_RS13550.
- ATP + H2O + Pyruvate -> AMP + 2 H+ + Phosphoenolpyruvate + phosphate in the cytosol. phosphoenolpyruvate synthase (EC 2.7.9.2), encoded by SA33_RS09445 or WP_000069335.1.
- ATP + D-Fructose 1-phosphate -> ADP + D-Fructose 1,6-bisphosphate + H+ in the cytosol. fructose-1-phosphate kinase (EC 2.7.1.56), encoded by (unknown gene and (WP_000091249.1 or SA33_RS23730)) or (SA33_RS11430 or WP_001049357.1).
- D-Glucose 1-phosphate + H2O -> D-glucose + phosphate in the cytosol. Glucose-1-phosphatase, irreversible, encoded by SA33_RS17760 or WP_000965695.1.
- ATP + D-Glucose 1-phosphate + H+ -> ADP alpha-D-glucoside(2-) + Diphosphate in the cytosol. glucose-1-phosphate adenylyltransferase (EC 2.7.7.27), encoded by unknown gene and (SA33_RS09935 or WP_000253994.1).
- ATP + beta D-glucose -> ADP + beta-D-glucose 6-phosphate + H+ in the cytosol. ATPD-glucose 6-phosphotransferase (EC 2.7.1.1), encoded by SA33_RS19975 or WP_000170380.1.
- 3-Phospho-D-erythronate <-> H2O + Phosphoenol-4-deoxy-3-tetrulosonate in the cytosol. 3-Phospho-D-erythronate hydro-lyase, encoded by SA33_RS07385 or WP_001255553.1.
- ATP + D-Tagatose 6-phosphate -> ADP + H+ + D-Tagatose 1,6-biphosphate in the cytosol. Phosphofructokinase (EC 2.7.1.11), encoded by (unknown gene and (SA33_RS23730 or WP_000091249.1)) or SA33_RS21695 or WP_000988257.1 or (WP_001049357.1 or SA33_RS11430).

Genes: SA33_RS07740, WP_001230139.1, WP_001270478.1, WP_000078778.1, SA33_RS23545, WP_000083877.1, SA33_RS17615, WP_000152567.1, WP_000864936.1, SA33_RS14390, SA33_RS15310, SA33_RS26055, WP_000183988.1, WP_001097674.1, WP_000153505.1, WP_001075642.1, WP_000985847.1, SA33_RS08115, WP_001103634.1, SA33_RS19330, SA33_RS19225, 1265616.3.3376_3.peg, 1265616.3.1606_5.peg, 1265616.3.245_5.peg, 1265616.3.2702_4.peg, 1265616.3.3278_10.peg, 1265616.3.4378_8.peg, WP_000091249.1, SA33_RS23730, SA33_RS11430, WP_001049357.1, SA33_RS17760, WP_000965695.1, WP_000790027.1, SA33_RS13145, WP_000555579.1, SA33_RS11425, SA33_RS11440, SA33_RS09935, WP_000253994.1, SA33_RS19975, WP_000170380.1, SA33_RS13550, SA33_RS08720, SA33_RS16175, WP_000972961.1, SA33_RS07385, WP_001255553.1, 1265616.3.2441_23.peg, 1265616.3.3302_22.peg, SA33_RS21695, WP_000988257.1, 1265616.3.1414_27.peg, 1265616.3.246_30.peg, 1265616.3.1034_33.peg, 1265616.3.1522_34.peg, 1265616.3.4172_33.peg, SA33_RS09445, WP_000069335.1, 1265616.3.1221_36.peg, 1265616.3.579_36.peg, SA33_RS19965, 1265616.3.3282_45.peg

Subsystem: Glycolysis/gluconeogenesis